UDP-N-acetyl-D-galactosamine biosynthesis II in an organism or community that the file does not name
Subsystem of Mada106 (Talon-Jost/SynCom), a genome-scale metabolic model of an organism or community that the file does not name. It holds 10 reactions and 7 genes.

- D-Glucose + ATP → H+ + ADP + D-glucose-6-phosphate in the cytosol. ATP:D-glucose 6-phosphotransferase (EC 2.7.1.1, 2.7.1.2), encoded by gnl_DSMZ_unitig_0_quiver_consensus_1349361_1350293 or gnl_DSMZ_unitig_0_quiver_consensus_1350302_1351264 or gnl_DSMZ_unitig_0_quiver_consensus_1507176_1506424 or gnl_DSMZ_unitig_0_quiver_consensus_1870085_1870753.
- D-glucose-6-phosphate ⇌ D-fructose-6-phosphate in the cytosol. D-glucose-6-phosphate aldose-ketose-isomerase (EC 5.3.1.9), no gene assigned.
- beta-D-Glucose 6-phosphate ⇌ D-fructose-6-phosphate in the cytosol. beta-D-Glucose 6-phosphate ketol-isomerase (EC 5.3.1.9), no gene assigned.
- D-glucose-6-phosphate ⇌ beta-D-Glucose 6-phosphate in the cytosol. alpha-D-Glucose 6-phosphate ketol-isomerase (EC 5.3.1.9), no gene assigned.
- beta-D-Glucose + ATP → H+ + ADP + beta-D-Glucose 6-phosphate in the cytosol. ATP:beta-D-glucose 6-phosphotransferase (EC 2.7.1.1, 2.7.1.2), encoded by gnl_DSMZ_unitig_0_quiver_consensus_1349361_1350293 or gnl_DSMZ_unitig_0_quiver_consensus_1350302_1351264 or gnl_DSMZ_unitig_0_quiver_consensus_1507176_1506424 or gnl_DSMZ_unitig_0_quiver_consensus_1870085_1870753.
- N-Acetyl-D-glucosamine 6-phosphate ⇌ N-Acetyl-D-glucosamine1-phosphate in the cytosol. N-Acetyl-D-glucosamine 1-phosphate 1,6-phosphomutase (EC 5.4.2.3, 2.7.5.2), encoded by gnl_DSMZ_unitig_0_quiver_consensus_582768_584114.
- UTP + N-Acetyl-D-glucosamine1-phosphate ⇌ PPi + UDP-N-acetylglucosamine in the cytosol. UTP:N-acetyl-alpha-D-glucosamine-1-phosphate uridylyltransferase (EC 2.7.7.23), encoded by gnl_DSMZ_unitig_0_quiver_consensus_2533760_2532402.
- UDP-N-acetylglucosamine ⇌ UDP-N-acetyl-D-galactosamine in the cytosol. UDP-N-acetyl-D-glucosamine 4-epimerase (EC 5.1.3.7), encoded by gnl_DSMZ_unitig_0_quiver_consensus_760249_759236.
- ATP + ALPHA-D-GLUCOSE → H+ + ADP + 6-O-phosphonato-alpha-D-glucopyranose in the cytosol. ATP:alpha-D-glucose 6-phosphotransferase (EC 2.7.1.1, 2.7.1.2), encoded by gnl_DSMZ_unitig_0_quiver_consensus_1349361_1350293 or gnl_DSMZ_unitig_0_quiver_consensus_1350302_1351264 or gnl_DSMZ_unitig_0_quiver_consensus_1507176_1506424 or gnl_DSMZ_unitig_0_quiver_consensus_1870085_1870753.
- 6-O-phosphonato-alpha-D-glucopyranose ⇌ 6-O-phosphonato-beta-D-fructofuranose in the cytosol. alpha-D-Glucose 6-phosphate ketol-isomerase (EC 5.3.1.9), no gene assigned.